1403338.3 (emmamglass/PATHGENN): Selenocompound metabolism
Organism: Porphyromonas gingivalis A7A1-28
6 reactions and 16 genes.
The model file names no subsystems; reactions are grouped by the subsystem or pathway that their identifiers have in BiGG, VMH, KEGG or MetaCyc, so a group may be only a fragment of its pathway.
Identifiers like tnr:Thena_0898 are KEGG genes, often of other species, which seem to stand in for this genome's matching genes.

- Selenite + 3 NADPH + 4 H+ ⇌ Selenide + 3 H2O + 3 NADP in the cytosol. Hydrogen selenide:NADP+ oxidoreductase (EC 1.8.1.-, 1.8.1.9), encoded by tnr:Thena_0898 or git:C6V83_10585 or pgi:PG_1134 or mul:MUL_1479 or mthn:4412656_02447.
- H2O + ATP + Selenide ⇌ Selenophosphate + Phosphate + AMP + H+ in the cytosol. Selenide,Water Dikinase (EC 2.7.9.3), encoded by pgi:PG_1753.
- Methylselenic acid + 2 NADPH + 3 H+ ⇌ Methaneselenol + 2 H2O + 2 NADP in the cytosol. methaneselenol:NADP+ oxidoreductase (EC 1.8.1.9), encoded by tnr:Thena_0898 or git:C6V83_10585 or pgi:PG_1134 or mul:MUL_1479 or mthn:4412656_02447.
- Selenomethionine + H2O ⇌ Methaneselenol + NH3 + 2-Oxobutyrate in the cytosol. Selenomethionine methanethiol-lyase (deaminating) (EC 4.4.1.1, 4.4.1.11), encoded by cbi:CLJ_B0032 or pgt:PGTDC60_1459.
- 5-Methyltetrahydropteroyltri-L-glutamate + Selenohomocysteine ⇌ Tetrahydropteroyltri-L-glutamate + Selenomethionine in the cytosol. 5-methyltetrahydropteroyltri-L-glutamate:L-selenohomocysteine Se-methyltransferase (EC 2.1.1.13, 2.1.1.14), encoded by daa:AKL17_2636 or buy:D8S85_03065.
- Selenate + ATP ⇌ PPi + Adenylylselenate in the cytosol. ATP:selenate adenylyltransferase (EC 2.7.7.4), encoded by asz:ASN_3690 or psey:GU243_10370 or nde:NIDE0411 or bju:BJ6T_83700 or noa:BKM31_10935 or cad:Curi_c25190.

Genes: tnr:Thena_0898, git:C6V83_10585, pgi:PG_1134, mul:MUL_1479, mthn:4412656_02447, pgi:PG_1753, daa:AKL17_2636, buy:D8S85_03065, cbi:CLJ_B0032, pgt:PGTDC60_1459, asz:ASN_3690, psey:GU243_10370, nde:NIDE0411, bju:BJ6T_83700, noa:BKM31_10935, cad:Curi_c25190